One subsystem of GCA_000011065.1 (dienerlab/2026_strain_course), a genome-scale metabolic model of an organism or community that the file does not name: 30 reactions and 3 genes.

1. NAD+ phosphohydrolase, EC 3.6.1.23, 3.6.1.9
   H2O + NAD → 2 H+ + AMP + Nicotinamide ribonucleotide  (cytosol)
   Genes: AE015928_1_1718 or AE015928_1_3551

2. Nicotinamide ribonucleotide phosphohydrolase, EC 3.1.3.5
   H2O + Nicotinamide ribonucleotide → Phosphate + N-Ribosylnicotinamide  (cytosol)
   Genes: AE015928_1_4108

3. FAD nucleotidohydrolase, EC 3.6.1.23, 3.6.1.9
   H2O + FAD → 2 H+ + AMP + FMN  (cytosol)
   Genes: AE015928_1_1718 or AE015928_1_3551

4. Adenosine 5'-monophosphate phosphohydrolase, EC 3.1.3.5
   H2O + AMP → Phosphate + Adenosine  (cytosol)
   Genes: AE015928_1_4108

5. UDP-glucose glucophosphohydrolase, EC 3.6.1.23, 3.6.1.9
   H2O + UDP-glucose → 2 H+ + UMP + Glucose-1-phosphate  (cytosol)
   Genes: AE015928_1_1718 or AE015928_1_3551

6. Uridine 5'-monophosphate phosphohydrolase, EC 3.1.3.5
   H2O + UMP → Phosphate + Uridine  (cytosol)
   Genes: AE015928_1_4108

7. GTP diphosphohydrolase (diphosphate-forming), EC 3.6.1.23, 3.6.1.9
   H2O + GTP → 2 H+ + PPi + GMP  (cytosol)
   Genes: AE015928_1_1718 or AE015928_1_3551

8. Guanosine 5'-monophosphate phosphohydrolase, EC 3.1.3.5
   H2O + GMP → Phosphate + Guanosine  (cytosol)
   Genes: AE015928_1_4108

9. 3'-phosphoadenylyl-sulfate sulfohydrolase, EC 3.6.1.23, 3.6.1.9
   H2O + 3-phosphoadenylylsulfate → 2 H+ + Adenosine 3-5-bisphosphate + Sulfate  (cytosol)
   Genes: AE015928_1_1718 or AE015928_1_3551

10. Cytidine-5'-monophosphate phosphohydrolase, EC 3.1.3.5
   H2O + CMP → Phosphate + Cytidine  (cytosol)
   Genes: AE015928_1_4108

11. Uridine triphosphate pyrophosphohydrolase, EC 3.6.1.23, 3.6.1.9
   H2O + UTP → 2 H+ + PPi + UMP  (cytosol)
   Genes: AE015928_1_1718 or AE015928_1_3551

12. Inosine 5'-triphosphate pyrophosphohydrolase, EC 3.6.1.23, 3.6.1.9
   H2O + ITP → 2 H+ + PPi + IMP  (cytosol)
   Genes: AE015928_1_1718 or AE015928_1_3551

13. Inosine 5'-monophosphate phosphohydrolase, EC 3.1.3.5
   H2O + IMP → Phosphate + Inosine  (cytosol)
   Genes: AE015928_1_4108

14. Thymidylate 5'-phosphohydrolase, EC 3.1.3.5
   H2O + dTMP → Phosphate + Thymidine  (cytosol)
   Genes: AE015928_1_4108

15. 2'-Deoxycytidine 5'-monophosphate phosphohydrolase, EC 3.1.3.5
   H2O + dCMP → Phosphate + Deoxycytidine  (cytosol)
   Genes: AE015928_1_4108

16. 2'-Deoxyguanosine 5'-triphosphate diphosphohydrolase, EC 3.6.1.23, 3.6.1.9
   H2O + dGTP → 2 H+ + PPi + dGMP  (cytosol)
   Genes: AE015928_1_1718 or AE015928_1_3551

17. 2'-Deoxyguanosine 5'-monophosphate phosphohydrolase, EC 3.1.3.5
   H2O + dGMP → Phosphate + Deoxyguanosine  (cytosol)
   Genes: AE015928_1_4108

18. 2'-Deoxyadenosine 5'-monophosphate phosphohydrolase, EC 3.1.3.5
   H2O + dAMP → Phosphate + Deoxyadenosine  (cytosol)
   Genes: AE015928_1_4108

19. dUTP nucleotidohydrolase, EC 3.6.1.23, 3.6.1.9
   H2O + dUTP → 2 H+ + PPi + dUMP  (cytosol)
   Genes: AE015928_1_1718 or AE015928_1_3551

20. 2'-Deoxyuridine 5'-monophosphate phosphohydrolase, EC 3.1.3.5
   H2O + dUMP → Phosphate + Deoxyuridine  (cytosol)
   Genes: AE015928_1_4108

21. XTP pyrophosphohydrolase, EC 3.6.1.23, 3.6.1.9
   H2O + XTP → 2 H+ + PPi + XMP  (cytosol)
   Genes: AE015928_1_1718 or AE015928_1_3551

22. Xanthosine 5'-phosphate phosphohydrolase, EC 3.1.3.5
   H2O + XMP → Phosphate + Xanthosine  (cytosol)
   Genes: AE015928_1_4108

23. Deamino-NAD+ nucleotidohydrolase, EC 3.6.1.23, 3.6.1.9
   H2O + Deamido-NAD → 2 H+ + AMP + Nicotinate ribonucleotide  (cytosol)
   Genes: AE015928_1_1718 or AE015928_1_3551

24. Nicotinate D-ribonucleotide phosphohydrolase, EC 3.1.3.5
   H2O + Nicotinate ribonucleotide → Phosphate + Nicotinate D-ribonucleoside  (cytosol)
   Genes: AE015928_1_4108

25. Dephospho-CoA nucleotidohydrolase, EC 3.6.1.23, 3.6.1.9
   H2O + Dephospho-CoA → 2 H+ + AMP + Phosphopantetheine  (cytosol)
   Genes: AE015928_1_1718 or AE015928_1_3551

26. 2'-Deoxyinosine-5'-triphosphate pyrophosphohydrolase, EC 3.6.1.23, 3.6.1.9
   H2O + dITP → 2 H+ + PPi + dIMP  (cytosol)
   Genes: AE015928_1_1718 or AE015928_1_3551

27. 5'-nucleotidase (dIMP), EC 3.1.3.5
   H2O + dIMP → Phosphate + Deoxyinosine  (cytosol)
   Genes: AE015928_1_4108

28. 5'-ribonucleotide phosphohydrolase, EC 3.1.3.5
   H2O + 5'-Ribonucleotide → H+ + Phosphate + Ribonucleoside  (cytosol)
   Genes: AE015928_1_4108

29. Dinucleotide nucleotidohydrolase, EC 3.6.1.23, 3.6.1.9
   H2O + Dinucleotide → 2 Mononucleotide  (cytosol)
   Genes: AE015928_1_1718 or AE015928_1_3551

30. inosine triphosphate pyrophosphatase, EC 3.6.1.23, 3.6.1.9
   H2O + 6-Thioinosine-5'-triphosphate → H+ + PPi + 6-Thioinosine 5'-monophosphate  (cytosol)
   Genes: AE015928_1_1718 or AE015928_1_3551

Subsystem: tunicamycin biosynthesis